A KEGG organism pathway
Organism: Cereibacter sphaeroides ATCC 17025 (Prokaryotes > Bacteria > Alphaproteobacteria > Cereibacter)
Projected from a reference pathway through KEGG orthologs, so not all of it need apply to this organism.

Reaction sequence 1
(1) D-Fructose 6-phosphate => D-Glucosamine 6-phosphate. L-Glutamine + D-Fructose 6-phosphate <=> L-Glutamate + D-Glucosamine 6-phosphate (R00768, EC 2.6.1.16). Catalysed by glutamine---fructose-6-phosphate transaminase (isomerizing): Rsph17025_4068, Rsph17025_2017.
(2) D-Glucosamine 6-phosphate <=> alpha-D-Glucosamine 1-phosphate. alpha-D-Glucosamine 1-phosphate <=> D-Glucosamine 6-phosphate (R02060, EC 5.4.2.10). Catalysed by phosphoglucosamine mutase: Rsph17025_0649.
(3) alpha-D-Glucosamine 1-phosphate => N-Acetyl-alpha-D-glucosamine 1-phosphate. Acetyl-CoA + alpha-D-Glucosamine 1-phosphate <=> CoA + N-Acetyl-alpha-D-glucosamine 1-phosphate (R05332, EC 2.3.1.157). Catalysed by bifunctional UDP-N-acetylglucosamine pyrophosphorylase / glucosamine-1-phosphate N-acetyltransferase: Rsph17025_2016.
(4) N-Acetyl-alpha-D-glucosamine 1-phosphate => UDP-N-acetyl-alpha-D-glucosamine. UTP + N-Acetyl-alpha-D-glucosamine 1-phosphate <=> Diphosphate + UDP-N-acetyl-alpha-D-glucosamine (R00416, EC 2.7.7.23). Catalysed by bifunctional UDP-N-acetylglucosamine pyrophosphorylase / glucosamine-1-phosphate N-acetyltransferase: Rsph17025_2016.
(5) UDP-N-acetyl-alpha-D-glucosamine => UDP-N-acetyl-3-(1-carboxyvinyl)-D-glucosamine. Phosphoenolpyruvate + UDP-N-acetyl-alpha-D-glucosamine <=> UDP-N-acetyl-3-(1-carboxyvinyl)-D-glucosamine + Orthophosphate (R00660, EC 2.5.1.7). Catalysed by UDP-N-acetylglucosamine 1-carboxyvinyltransferase: Rsph17025_0591.
(6) UDP-N-acetyl-3-(1-carboxyvinyl)-D-glucosamine => UDP-N-acetylmuramate. UDP-N-acetylmuramate + NAD+ <=> UDP-N-acetyl-3-(1-carboxyvinyl)-D-glucosamine + NADH + H+ (R03191, EC 1.3.1.98). Catalysed by UDP-N-acetylmuramate dehydrogenase: Rsph17025_0696. Alternatively: UDP-N-acetylmuramate + NADP+ <=> UDP-N-acetyl-3-(1-carboxyvinyl)-D-glucosamine + NADPH + H+ (R03192, EC 1.3.1.98). Catalysed by UDP-N-acetylmuramate dehydrogenase: Rsph17025_0696.

Reaction sequence 2
(1) alpha-D-Glucose => alpha-D-Glucose 6-phosphate. ATP + alpha-D-Glucose <=> ADP + alpha-D-Glucose 6-phosphate (R01786, EC 2.7.1.2). Catalysed by glucokinase: Rsph17025_1145.
(2) alpha-D-Glucose 6-phosphate <=> D-Glucose 1-phosphate. D-Glucose 1-phosphate <=> alpha-D-Glucose 6-phosphate (R00959, EC 5.4.2.2). Catalysed by phosphoglucomutase: Rsph17025_1137.
(3) D-Glucose 1-phosphate <=> UDP-glucose. UTP + D-Glucose 1-phosphate <=> Diphosphate + UDP-glucose (R00289, EC 2.7.7.9). Catalysed by UTP--glucose-1-phosphate uridylyltransferase: Rsph17025_1957, Rsph17025_2751.

Reaction sequence 3
(1) UDP-glucose => UDP-glucuronate. UDP-glucose + H2O + 2 NAD+ <=> UDP-glucuronate + 2 NADH + 2 H+ (R00286, EC 1.1.1.22). Catalysed by UDPglucose 6-dehydrogenase: Rsph17025_0579, Rsph17025_4098.
(2) UDP-glucuronate => UDP-D-xylose. UDP-glucuronate <=> UDP-D-xylose + CO2 (R01384, EC 4.1.1.35). Catalysed by UDP-glucuronate decarboxylase: Rsph17025_1331, Rsph17025_2425.
(3) UDP-D-xylose <=> UDP-L-arabinose. UDP-L-arabinose <=> UDP-D-xylose (R01473, EC 5.1.3.5). Catalysed by UDP-arabinose 4-epimerase: Rsph17025_1332.

Reaction sequence 4
(1) D-Fructose 6-phosphate <=> D-Mannose 6-phosphate. D-Mannose 6-phosphate <=> D-Fructose 6-phosphate (R00772, EC 5.3.1.8). Catalysed by mannose-1-phosphate guanylyltransferase / mannose-6-phosphate isomerase: Rsph17025_4096.
(2) D-Mannose 6-phosphate <=> D-Mannose 1-phosphate (R01818, EC 5.4.2.8). Catalysed by phosphomannomutase: Rsph17025_4097.
(3) D-Mannose 1-phosphate <=> GDP-mannose. GTP + D-Mannose 1-phosphate <=> Diphosphate + GDP-mannose (R00885, EC 2.7.7.13). Catalysed by mannose-1-phosphate guanylyltransferase / mannose-6-phosphate isomerase: Rsph17025_4096.

Reaction sequence 5
(1) UDP-glucose <=> UDP-alpha-D-galactose (R00291, EC 5.1.3.2). Catalysed by UDP-glucose 4-epimerase: Rsph17025_0580, Rsph17025_4069, Rsph17025_3445.
(2) UDP-alpha-D-galactose <=> UDP-alpha-D-galactofuranose (R00505, EC 5.4.99.9). Catalysed by UDP-galactopyranose mutase: Rsph17025_4000.

Reaction sequence 6 (genes listed for only part of it)
(1) 1,6-Anhydro-N-acetyl-beta-muramate => N-Acetylmuramic acid 6-phosphate. ATP + 1,6-Anhydro-N-acetyl-beta-muramate + H2O <=> ADP + N-Acetylmuramic acid 6-phosphate (R12755, EC 2.7.1.170). Catalysed by anhydro-N-acetylmuramic acid kinase: Rsph17025_0928.
(2) N-Acetylmuramic acid 6-phosphate => N-Acetylmuramate. Reaction R11785. No gene is listed for this step.
(3) N-Acetylmuramate => N-Acetylmuramic acid alpha-1-phosphate. N-Acetylmuramate + ATP <=> N-Acetylmuramic acid alpha-1-phosphate + ADP (R11024, EC 2.7.1.221). Catalysed by N-acetylmuramate 1-kinase: Rsph17025_2954.
(4) N-Acetylmuramic acid alpha-1-phosphate => UDP-N-acetylmuramate. N-Acetylmuramic acid alpha-1-phosphate + UTP <=> UDP-N-acetylmuramate + Diphosphate (R11025, EC 2.7.7.99). Catalysed by N-acetyl-alpha-D-muramate 1-phosphate uridylyltransferase: Rsph17025_2953.

Further reactions
- N-Acetyl-D-glucosamine => N-Acetyl-D-glucosamine 6-phosphate. ATP + N-Acetyl-D-glucosamine <=> ADP + N-Acetyl-D-glucosamine 6-phosphate (R01201, EC 2.7.1.59). Catalysed by N-acetylglucosamine kinase: Rsph17025_2813.
- UDP-glucuronate <=> UDP-D-galacturonate (R01385, EC 5.1.3.6). Catalysed by UDP-glucuronate 4-epimerase: Rsph17025_4099, Rsph17025_4012.
- D-Glucosamine 6-phosphate => D-Fructose 6-phosphate. D-Glucosamine 6-phosphate + H2O <=> D-Fructose 6-phosphate + Ammonia (R00765, EC 3.5.99.6). Catalysed by glucosamine-6-phosphate deaminase: Rsph17025_4131.
- N-Acetyl-D-glucosamine 6-phosphate => D-Glucosamine 6-phosphate. N-Acetyl-D-glucosamine 6-phosphate + H2O <=> D-Glucosamine 6-phosphate + Acetate (R02059, EC 3.5.1.25). Catalysed by N-acetylglucosamine-6-phosphate deacetylase: Rsph17025_2730.
- N-Acetyl-D-glucosamine => N-Acetyl-alpha-D-glucosamine 1-phosphate. N-Acetyl-D-glucosamine + ATP <=> N-Acetyl-alpha-D-glucosamine 1-phosphate + ADP (R08968, EC 2.7.1.162, 2.7.1.-). Catalysed by N-acetylmuramate 1-kinase: Rsph17025_2954.
- Chitobiose => N-Acetyl-D-glucosamine. Chitobiose + H2O <=> 2 N-Acetyl-D-glucosamine (R00022, EC 3.2.1.52). Catalysed by beta-N-acetylhexosaminidase: Rsph17025_0904.
- alpha-D-Glucose 6-phosphate <=> beta-D-Fructose 6-phosphate (R02740, EC 5.3.1.9). Catalysed by glucose-6-phosphate isomerase: Rsph17025_1776.
- alpha-D-Glucose 6-phosphate <=> D-Fructose 6-phosphate (R13199, EC 5.3.1.9). Catalysed by glucose-6-phosphate isomerase: Rsph17025_1776.
- D-Glucose 1-phosphate <=> ADP-glucose. ATP + D-Glucose 1-phosphate <=> Diphosphate + ADP-glucose (R00948, EC 2.7.7.27). Catalysed by glucose-1-phosphate adenylyltransferase: Rsph17025_1134, Rsph17025_2266.
- D-Glucose 1-phosphate <=> CDP-glucose. CTP + D-Glucose 1-phosphate <=> Diphosphate + CDP-glucose (R00956, EC 2.7.7.33). Catalysed by glucose-1-phosphate cytidylyltransferase: Rsph17025_2947.
- UDP-glucose => UDP-6-sulfoquinovose. UDP-glucose + Sulfite <=> UDP-6-sulfoquinovose + H2O (R05775, EC 3.13.1.1). Catalysed by UDP-sulfoquinovose synthase: Rsph17025_1954.
- UDP-L-arabinose <=> UDP-L-arabinofuranose (R09009, EC 5.4.99.9). Catalysed by UDP-galactopyranose mutase: Rsph17025_4000.
- D-Mannose => D-Mannose 6-phosphate. Protein N(pi)-phospho-L-histidine + D-Mannose <=> Protein histidine + D-Mannose 6-phosphate (R02630, EC 2.7.1.191). Catalysed by mannose PTS system EIIA component: Rsph17025_2561.
- D-Fructose => D-Fructose 6-phosphate. ATP + D-Fructose <=> ADP + D-Fructose 6-phosphate (R00760, EC 2.7.1.4). Catalysed by fructokinase: Rsph17025_2239.

Other genes on the map
- Rsph17025_2430: NAD-dependent epimerase/dehydratase [K12454; EC 5.1.3.10]

The pathway described above: Amino sugar and nucleotide sugar metabolism - Cereibacter sphaeroides ATCC 17025
KEGG pathway rsq00520
Class: Metabolism > Glycan biosynthesis and metabolism

Modules complete in this genome
- UDP-Glc biosynthesis, Glc => UDP-Glc (M00549)
- UDP-GlcNAc biosynthesis, prokaryotes, Fru-6P => UDP-GlcNAc (M00909)
- UDP-MurNAc biosynthesis, Fru-6P => UDP-MurNAc (M00995)
- UDP-Xyl/L-Ara biosynthesis, UDP-Glc => UDP-Xyl => UDP-L-Ala (M00997)
- UDP-GlcA/GalA biosynthesis, UDP-Glc => UDP-GlcA => UDP-GalA (M00999)
- UDP-Galf biosynthesis, UDP-Glc => UDP-Galf (M01004)
- GDP-Man biosynthesis, Fru-6P => GDP-Man (M01000)
